SRR9221909.asm1 (Gibbons-Lab/2021_microbiome_course_data): Transport (part 2 of 2)
Organism: an organism or community that the file does not name
182 reactions and 160 genes.
The model file names no subsystems; reactions are grouped by the subsystem or pathway that their identifiers have in BiGG, VMH, KEGG or MetaCyc, so a group may be only a fragment of its pathway.

reaction | equation | compartment | EC | gene rule | PMID
LEUabc: L-leucine transport via ABC system | ATP [cytosol] + H2O [cytosol] + L-Leucine [extracellular space] -> ADP [cytosol] + H+ [cytosol] + L-Leucine [cytosol] + Phosphate [cytosol] | several | - | k79_113_10 or k79_122_139 or k79_32_6 or k79_62_9 or (k79_107_33 and k79_24_26) | -
LEUt4rpp: L-leucine transport in via sodium symport | L-Leucine [periplasm] + Sodium [periplasm] <-> L-Leucine [cytosol] + Sodium [cytosol] | several | - | k79_122_191 | -
LEUt2r: L leucine reversible transport via proton symport | H+ [extracellular space] + L-Leucine [extracellular space] -> H+ [cytosol] + L-Leucine [cytosol] | several | - | k79_122_191 | -
LMN2abc: Laminoribiose transport via ABC-transporter | ATP [cytosol] + H2O [cytosol] + Laminaribiose [extracellular space] -> ADP [cytosol] + H+ [cytosol] + Laminaribiose [cytosol] + Phosphate [cytosol] | several | - | k79_89_2 and k79_89_3 | -
MALTHPabc | ATP [cytosol] + H2O [cytosol] + Maltoheptaose [extracellular space] -> ADP [cytosol] + H+ [cytosol] + Maltoheptaose [cytosol] + Phosphate [cytosol] | several | - | k79_117_27 and k79_32_3 | -
MALTHXabc: Maltohexaose transport via ABC system | ATP [cytosol] + H2O [cytosol] + Maltohexaose [extracellular space] -> ADP [cytosol] + H+ [cytosol] + Maltohexaose [cytosol] + Phosphate [cytosol] | several | - | k79_32_3 and k79_89_2 and k79_89_3 | -
MALTTRabc: Maltotriose transport via ABC system | ATP [cytosol] + H2O [cytosol] + Maltotriose [extracellular space] -> ADP [cytosol] + H+ [cytosol] + Maltotriose [cytosol] + Phosphate [cytosol] | several | 3.6.3 | k79_89_3 or (k79_89_2 and k79_89_3) or (k79_32_3 and k79_89_2 and k79_89_3) | -
MALTabc: Maltose transport via ABC system | ATP [cytosol] + H2O [cytosol] + Maltose [extracellular space] -> ADP [cytosol] + H+ [cytosol] + Maltose [cytosol] + Phosphate [cytosol] | several | 3.6.3.19 | k79_32_3 or k79_89_3 or (k79_117_26 and k79_117_27) or (k79_117_26 and k79_97_45) or (k79_117_27 and k79_32_3) or (k79_89_2 and k79_89_3) or (k79_117_25 and k79_117_26 and k79_117_27 and k79_32_3) | -
MALTpts: Maltose transport via PEP:Pyr PTS | Maltose [extracellular space] + Phosphoenolpyruvate [cytosol] -> Maltose 6'-phosphate [cytosol] + Pyruvate [cytosol] | several | - | (k79_114_73 and k79_114_74) or (k79_114_75 and k79_114_76) or (k79_114_73 and k79_114_74 and k79_114_76 and k79_23_73) | -
MALt10: Malate HNa lactate antiporter | 2 H+ [extracellular space] + L-Lactate [cytosol] + L-Malate [extracellular space] + Sodium [cytosol] -> 2 H+ [cytosol] + L-Lactate [extracellular space] + L-Malate [cytosol] + Sodium [extracellular space] | several | - | k79_41_29 | -
MALt2r: L malate reversible transport via proton symport | H+ [extracellular space] + L-Malate [extracellular space] -> H+ [cytosol] + L-Malate [cytosol] | several | - | k79_69_50 | -
MANBabc: Mannobiose transport via ABC transporter | ATP [cytosol] + H2O [cytosol] + Mannobiose (beta-1,4) [extracellular space] -> ADP [cytosol] + H+ [cytosol] + Mannobiose (beta-1,4) [cytosol] + Phosphate [cytosol] | several | - | k79_37_45 | -
MANTRabc: Mannotriose transport via ABC transporter | ATP [cytosol] + H2O [cytosol] + Mannotriose (beta-1,4) [extracellular space] -> ADP [cytosol] + H+ [cytosol] + Mannotriose (beta-1,4) [cytosol] + Phosphate [cytosol] | several | - | k79_37_45 | -
MANpts: D-mannose transport via PEP:Pyr PTS | D-Mannose [extracellular space] + Phosphoenolpyruvate [cytosol] -> D-Mannose 6-phosphate [cytosol] + Pyruvate [cytosol] | several | - | k79_109_40 or k79_83_30 or (k79_109_39 and k79_109_41) or (k79_109_40 and k79_109_41) or (k79_114_73 and k79_114_74) or (k79_109_39 and k79_109_40 and k79_109_41) or (k79_109_40 and k79_114_73 and k79_114_74) or (k79_109_41 and k79_114_73 and k79_114_74) or (k79_114_73 and k79_114_74 and k79_37_30) or (k79_114_73 and k79_114_74 and k79_114_76 and k79_37_30) | -
MELIBabc: Melibiose transport via ABC system (import) | ATP [cytosol] + H2O [cytosol] + Melibiose [extracellular space] -> ADP [cytosol] + H+ [cytosol] + Melibiose [cytosol] + Phosphate [cytosol] | several | - | k79_89_2 and k79_89_3 | -
METSOX1abc: L-Methionine S-oxide transport via ABC system | ATP [cytosol] + H2O [cytosol] + L-Methionine Sulfoxide [extracellular space] -> ADP [cytosol] + H+ [cytosol] + L-Methionine Sulfoxide [cytosol] + Phosphate [cytosol] | several | - | (k79_101_44 and k79_101_45) or (k79_101_44 and k79_107_20) | -
METSOX2abc: L-Methionine R-oxide transport via ABC system | ATP [cytosol] + H2O [cytosol] + L-methionine-R-sulfoxide [extracellular space] -> ADP [cytosol] + H+ [cytosol] + L-methionine-R-sulfoxide [cytosol] + Phosphate [cytosol] | several | - | (k79_101_44 and k79_101_45) or (k79_101_44 and k79_107_20) | -
METSRabc: L methionine R oxide transport via ABC system | ATP [cytosol] + H2O [cytosol] + L methionine R oxide [extracellular space] -> ADP [cytosol] + H+ [cytosol] + L methionine R oxide [cytosol] + Phosphate [cytosol] | several | - | (k79_101_43 and k79_101_44 and k79_101_45) or (k79_113_10 and k79_113_11 and k79_62_9) | -
METSabc: L methionine S oxide transport via ABC system | ATP [cytosol] + H2O [cytosol] + L Methionine S oxide [extracellular space] -> ADP [cytosol] + H+ [cytosol] + L Methionine S oxide [cytosol] + Phosphate [cytosol] | several | - | (k79_101_43 and k79_101_44 and k79_101_45) or (k79_113_10 and k79_113_11 and k79_62_9) | -
METabc: L-methionine transport via ABC system | ATP [cytosol] + H2O [cytosol] + L-Methionine [extracellular space] -> ADP [cytosol] + H+ [cytosol] + L-Methionine [cytosol] + Phosphate [cytosol] | several | - | k79_107_21 or k79_113_10 or k79_122_139 or k79_32_6 or k79_62_9 or (k79_101_44 and k79_107_22) or (k79_101_45 and k79_107_21) or (k79_107_20 and k79_107_21) or (k79_101_43 and k79_101_44 and k79_101_45) or (k79_101_44 and k79_101_45 and k79_107_22) or (k79_101_44 and k79_107_20 and k79_107_22) or (k79_101_45 and k79_107_21 and k79_107_22) or (k79_107_20 and k79_107_21 and k79_107_22) or (k79_113_10 and k79_113_11 and k79_62_9) | -
MNL1P_Et: D-Mannitol 1-phosphate transport (transport mechanism unknown - evidence from biolog data) | D-Mannitol 1-phosphate [extracellular space] <-> D-Mannitol 1-phosphate [cytosol] | several | - | - | -
MNLpts: Mannitol transport via PEP:Pyr PTS | D-Mannitol [extracellular space] + Phosphoenolpyruvate [cytosol] -> D-Mannitol 1-phosphate [cytosol] + Pyruvate [cytosol] | several | - | k79_114_73 and k79_114_74 | -
MNabc: Manganese transport via ABC system | ATP [cytosol] + H2O [cytosol] + Manganese [extracellular space] -> ADP [cytosol] + H+ [cytosol] + Manganese [cytosol] + Phosphate [cytosol] | several | 3.6.3.35 | k79_45_65 or k79_97_14 or (k79_37_43 and k79_37_47) or (k79_37_47 and k79_37_48) or (k79_37_47 and k79_81_9) | -
MOBDabc: Molybdate transport via ABC system | ATP [cytosol] + H2O [cytosol] + Molybdate [extracellular space] -> ADP [cytosol] + H+ [cytosol] + Molybdate [cytosol] + Phosphate [cytosol] | several | 3.6.3.29 | k79_106_116 or k79_108_20 or k79_23_45 or k79_23_46 or k79_41_40 or (k79_106_116 and k79_23_45) or (k79_108_20 and k79_23_45) or (k79_108_20 and k79_23_46) or (k79_23_45 and k79_23_46) or (k79_106_116 and k79_23_45 and k79_23_46) or (k79_108_20 and k79_23_45 and k79_23_46) | -
MSO3abc: Methanesulfonate transport via ABC system | ATP [cytosol] + H2O [cytosol] + Methanesulfonate [extracellular space] -> ADP [cytosol] + H+ [cytosol] + Methanesulfonate [cytosol] + Phosphate [cytosol] | several | - | k79_63_89 | -
NADHNQR: NADH: quinone oxidoreductas, NQR-type | 4 H+ [cytosol] + Sodium [cytosol] + Nicotinamide adenine dinucleotide - reduced [cytosol] + Ubiquinone-8 [cytosol] -> 3 H+ [periplasm] + Sodium [periplasm] + Nicotinamide adenine dinucleotide [cytosol] + Ubiquinol-8 [cytosol] | several | - | k79_69_77 and k79_69_79 | -
NAKt2pp: Potassium/sodium symport system (periplasm) | Potassium [periplasm] + Sodium [periplasm] -> Potassium [cytosol] + Sodium [cytosol] | several | - | k79_37_56 | -
Kt1: Potassium transport via uniport (facilitated diffusion) | Potassium [extracellular space] <-> Potassium [cytosol] | several | - | k79_108_29 or k79_109_14 or k79_22_3 | -
NH4t4: Ammonium transport out via K+ antiport | Potassium [cytosol] + Ammonium [extracellular space] -> Potassium [extracellular space] + Ammonium [cytosol] | several | - | k79_49_20 | -
NAt3_2: Sodium proton antiporter (H:NA is 2) | 2 H+ [extracellular space] + Sodium [cytosol] -> 2 H+ [cytosol] + Sodium [extracellular space] | several | - | k79_100_2 or (k79_100_2 and k79_41_29) | -
NH4tpp_1: Ammonia ireversible transport (periplasm) | H+ [periplasm] + Ammonium [periplasm] -> H+ [cytosol] + Ammonium [cytosol] | several | - | k79_49_20 | -
NIabc: Nickel transport via ABC system | ATP [cytosol] + H2O [cytosol] + Nickel [extracellular space] -> ADP [cytosol] + H+ [cytosol] + Nickel [cytosol] + Phosphate [cytosol] | several | 3.6.3.24 | k79_107_22 or k79_114_20 or (k79_114_18 and k79_121_14) or (k79_114_22 and k79_81_23) | -
OXAt_1 | Oxalate [extracellular space] <-> Oxalate [cytosol] | several | - | - | -
PIabc: Phosphate transport via ABC system | ATP [cytosol] + H2O [cytosol] + Phosphate [extracellular space] -> ADP [cytosol] + H+ [cytosol] + 2 Phosphate [cytosol] | several | 3.6.3.27 | k79_16_11 or k79_16_12 or k79_16_13 or k79_16_14 or (k79_16_13 and k79_16_14) or (k79_16_12 and k79_16_13 and k79_16_14) or (k79_16_11 and k79_16_12 and k79_16_13 and k79_16_14) | -
PIt7: Phosphate transport in/out via three Na+ symporter | 3 Sodium [extracellular space] + Phosphate [extracellular space] -> 3 Sodium [cytosol] + Phosphate [cytosol] | several | - | k79_64_33 | -
PPAP_Et: Propanoyl phosphate transport (transport mechanism unknown - evidence from biolog data) | Propanoyl phosphate [extracellular space] <-> Propanoyl phosphate [cytosol] | several | - | - | -
PPIabc: Diphosphate transport in via ABC system | ATP [cytosol] + H2O [cytosol] + Diphosphate [extracellular space] -> ADP [cytosol] + H+ [cytosol] + Phosphate [cytosol] + Diphosphate [cytosol] | several | - | k79_16_11 and k79_16_12 and k79_16_13 and k79_16_14 | -
PROHISGLUtr: Tripeptide Opp3 transport | ATP [cytosol] + H2O [cytosol] + Proline-histidine-glutamine tripeptide [extracellular space] -> ADP [cytosol] + H+ [cytosol] + Phosphate [cytosol] + Proline-histidine-glutamine tripeptide [cytosol] | several | - | k79_121_10 and k79_121_11 and k79_121_13 and k79_81_21 and k79_81_23 | -
PROabc: L-proline transport via ABC system | ATP [cytosol] + H2O [cytosol] + L-Proline [extracellular space] -> ADP [cytosol] + H+ [cytosol] + Phosphate [cytosol] + L-Proline [cytosol] | several | - | k79_101_43 or k79_113_10 or k79_122_139 or k79_133_51 or k79_32_6 or k79_62_9 or k79_97_41 or (k79_107_21 and k79_37_47) | -
PTRCabc: Putrescine transport via ABC system | ATP [cytosol] + H2O [cytosol] + Putrescine [extracellular space] -> ADP [cytosol] + H+ [cytosol] + Phosphate [cytosol] + Putrescine [cytosol] | several | 3.6.3.31 | k79_36_26 or k79_84_93 or (k79_36_26 and k79_36_27) or (k79_36_26 and k79_36_27 and k79_36_28 and k79_36_29) | -
RIBFLVt2: Riboflavin transport in via proton symport | H+ [extracellular space] + Riboflavin C17H20N4O6 [extracellular space] -> H+ [cytosol] + Riboflavin C17H20N4O6 [cytosol] | several | - | k79_81_4 and k79_81_5 and k79_81_6 | -
RMN_Et: L-Rhamnose transport (transport mechanism unknown - evidence from biolog data) | L-Rhamnose [extracellular space] <-> L-Rhamnose [cytosol] | several | - | - | -
RMNabc: L-rhamnose transport (ATP-dependent) | ATP [cytosol] + H2O [cytosol] + L-Rhamnose [extracellular space] -> ADP [cytosol] + H+ [cytosol] + Phosphate [cytosol] + L-Rhamnose [cytosol] | several | - | k79_114_18 and k79_114_19 and k79_81_23 | -
SALCpts: Salicin transport via PEP:Pyr PTS | Phosphoenolpyruvate [cytosol] + Salicin [extracellular space] -> Pyruvate [cytosol] + Salicin 6-phosphate [cytosol] | several | - | (k79_114_73 and k79_114_74) or (k79_114_73 and k79_114_75) or (k79_114_73 and k79_114_74 and k79_45_104) | -
SERGLUGLNtr: Tripeptide transport | ATP [cytosol] + H2O [cytosol] + Serine-glutamine-glycine tripeptide [extracellular space] -> ADP [cytosol] + H+ [cytosol] + Phosphate [cytosol] + Serine-glutamine-glycine tripeptide [cytosol] | several | - | k79_121_10 and k79_121_11 and k79_121_13 and k79_81_21 and k79_81_23 | -
SERabcpp: L-serine transport via ABC system (periplasm) | ATP [cytosol] + H2O [cytosol] + L-Serine [periplasm] -> ADP [cytosol] + H+ [cytosol] + Phosphate [cytosol] + L-Serine [cytosol] | several | - | k79_101_56 | -
SMIA1abc: Siderophore Mediated Iron Acquisition: Staphyloferrin A transport via ABC | ATP [cytosol] + H2O [cytosol] + Iron bound extracellular staphyloferrin B [extracellular space] -> ADP [cytosol] + Fe2+ [cytosol] + H+ [cytosol] + Phosphate [cytosol] + Staphyloferrin B [cytosol] | several | - | k79_45_88 and k79_45_90 and k79_45_91 | -
STFRNBt | Staphyloferrin B [cytosol] -> Staphyloferrin B [extracellular space] | several | - | - | -
SMIA2abc: Siderophore Mediated Iron Acquisition: Staphyloferrin B transport via ABC | ATP [cytosol] + H2O [cytosol] + Iron bound extracellular staphyloferrin A [extracellular space] -> ADP [cytosol] + Fe2+ [cytosol] + H+ [cytosol] + Phosphate [cytosol] + Staphyloferrin A [cytosol] | several | - | k79_45_89 and k79_45_90 and k79_45_91 | -
SMIA1Eabc: Siderophore Mediated Iron Acquisition: Staphyloferrin A export | ATP [cytosol] + H2O [cytosol] + Staphyloferrin A [cytosol] -> ADP [cytosol] + H+ [cytosol] + Phosphate [cytosol] + Staphyloferrin A [extracellular space] | several | - | k79_45_88 and k79_45_90 and k79_45_91 | -
SO4t2: Sulfate transport in via proton symport | H+ [extracellular space] + Sulfate [extracellular space] -> H+ [cytosol] + Sulfate [cytosol] | several | - | k79_101_54 | -
SPMDabc: Spermidine transport via ABC system | ATP [cytosol] + H2O [cytosol] + Spermidine [extracellular space] -> ADP [cytosol] + H+ [cytosol] + Phosphate [cytosol] + Spermidine [cytosol] | several | 3.6.3.31 | k79_36_26 or k79_36_28 or (k79_36_26 and k79_36_27) or (k79_36_26 and k79_36_27 and k79_36_28 and k79_36_29) | -
SUCRabcpp_syn: Sucrose ABC transporter (periplasm) | ATP [cytosol] + H2O [cytosol] + Sucrose [periplasm] -> ADP [cytosol] + H+ [cytosol] + Phosphate [cytosol] + Sucrose [cytosol] | several | - | k79_32_3 and k79_83_12 and k79_91_4 | -
SUCpts: Sucrose transport via PEP:Pyr PTS | Phosphoenolpyruvate [cytosol] + Sucrose [extracellular space] -> Pyruvate [cytosol] + Sucrose 6-phosphate [cytosol] | several | - | k79_117_16 or (k79_114_73 and k79_114_74) or (k79_107_5 and k79_114_73 and k79_114_74) or (k79_114_73 and k79_114_74 and k79_114_75) or (k79_114_73 and k79_114_74 and k79_117_16) | -
SULabc: Sulfate transport via ABC system | ATP [cytosol] + H2O [cytosol] + Sulfate [extracellular space] -> ADP [cytosol] + H+ [cytosol] + Phosphate [cytosol] + Sulfate [cytosol] | several | 3.6.3.25 | k79_108_20 or k79_122_157 or k79_23_45 or k79_23_46 or k79_63_89 or k79_97_41 or (k79_108_20 and k79_23_45) or (k79_108_20 and k79_23_46) or (k79_23_45 and k79_23_46) or (k79_26_24 and k79_91_5) or (k79_108_20 and k79_23_45 and k79_23_46) | -
St: Sulfur diffusion | Sulfur [extracellular space] <-> Sulfur [cytosol] | several | - | none (spontaneous) | -
TAURabc: Taurine transport via ABC system | ATP [cytosol] + H2O [cytosol] + Taurine [extracellular space] -> ADP [cytosol] + H+ [cytosol] + Phosphate [cytosol] + Taurine [cytosol] | several | 3.6.3.36 | k79_24_19 or k79_24_20 or k79_63_89 or k79_97_41 or (k79_24_20 and k79_97_41) | -
THMDt2: Thymidine transport in via proton symport | H+ [extracellular space] + Thymidine [extracellular space] -> H+ [cytosol] + Thymidine [cytosol] | several | - | k79_122_162 | -
THMabc: Thiamine transport via ABC system | ATP [cytosol] + H2O [cytosol] + Thiamin [extracellular space] -> ADP [cytosol] + H+ [cytosol] + Phosphate [cytosol] + Thiamin [cytosol] | several | - | k79_36_35 or (k79_36_35 and k79_36_36) | -
TREabc: Trehalose  transport via ABC system | ATP [cytosol] + H2O [cytosol] + Trehalose [extracellular space] -> ADP [cytosol] + H+ [cytosol] + Phosphate [cytosol] + Trehalose [cytosol] | several | - | k79_89_3 or (k79_117_27 and k79_32_3) | -
TREpts: Trehalose transport via PEP:Pyr PTS | Phosphoenolpyruvate [cytosol] + Trehalose [extracellular space] -> Pyruvate [cytosol] + Alpha,alpha'-Trehalose 6-phosphate [cytosol] | several | 2.7.1.69 | (k79_114_76 and k79_122_199) or (k79_114_73 and k79_114_74 and k79_117_16) or (k79_114_73 and k79_114_74 and k79_45_104) | -
TSULabc: Thiosulfate transport via ABC system | ATP [cytosol] + H2O [cytosol] + Thiosulfate [extracellular space] -> ADP [cytosol] + H+ [cytosol] + Phosphate [cytosol] + Thiosulfate [cytosol] | several | 3.6.3.25 | k79_108_20 or k79_23_45 or k79_23_46 or k79_97_41 or (k79_108_20 and k79_23_45) or (k79_108_20 and k79_23_46) or (k79_23_45 and k79_23_46) or (k79_108_20 and k79_23_45 and k79_23_46) | -
URATEt_1: Urate permease | H+ [extracellular space] + Urate [extracellular space] -> H+ [cytosol] + Urate [cytosol] | several | - | k79_133_7 | -
URAt2: Uracil transport in via proton symport | H+ [extracellular space] + Uracil [extracellular space] -> H+ [cytosol] + Uracil [cytosol] | several | - | k79_133_7 or k79_63_55 | -
VALabc: L-valine transport via ABC system | ATP [cytosol] + H2O [cytosol] + L-Valine [extracellular space] -> ADP [cytosol] + H+ [cytosol] + Phosphate [cytosol] + L-Valine [cytosol] | several | - | k79_113_10 or k79_122_139 or k79_32_6 or k79_62_9 or (k79_107_33 and k79_24_26) | -
VALt2r: L valine reversible transport via proton symport | H+ [extracellular space] + L-Valine [extracellular space] -> H+ [cytosol] + L-Valine [cytosol] | several | - | k79_122_191 | -
XANt2: Xanthine transport in via proton symport | H+ [extracellular space] + Xanthine [extracellular space] -> H+ [cytosol] + Xanthine [cytosol] | several | - | k79_133_7 | -
XYL3abc: Xylotriose ABC transport | ATP [cytosol] + H2O [cytosol] + Xylotriose [extracellular space] -> ADP [cytosol] + H+ [cytosol] + Phosphate [cytosol] + Xylotriose [cytosol] | several | - | k79_12_21 and k79_81_23 | -
XYLANabc: Oligo-xylan ABC transport | ATP [cytosol] + H2O [cytosol] + Xylan (4 backbone units, 1 glcur side chain) [extracellular space] -> ADP [cytosol] + H+ [cytosol] + Phosphate [cytosol] + Xylan (4 backbone units, 1 glcur side chain) [cytosol] | several | - | (k79_12_21 and k79_81_23) or (k79_114_18 and k79_114_19 and k79_114_20 and k79_114_21) | -
XYLBabc: Xylobiose ABC transport | ATP [cytosol] + H2O [cytosol] + Xylobiose [extracellular space] -> ADP [cytosol] + H+ [cytosol] + Phosphate [cytosol] + Xylobiose [cytosol] | several | - | k79_12_21 and k79_81_23 | -
XYLabc: D-xylose transport via ABC system | ATP [cytosol] + H2O [cytosol] + D-Xylose [extracellular space] -> ADP [cytosol] + H+ [cytosol] + Phosphate [cytosol] + D-Xylose [cytosol] | several | - | k79_54_41 or (k79_12_21 and k79_81_23) or (k79_114_18 and k79_114_19 and k79_114_20 and k79_114_21) | -
XYLt2: D-xylose transport in via proton symport | H+ [extracellular space] + D-Xylose [extracellular space] -> H+ [cytosol] + D-Xylose [cytosol] | several | - | k79_97_44 | -
ZNabc: Zinc transport via ABC system | ATP [cytosol] + H2O [cytosol] + Zinc [extracellular space] -> ADP [cytosol] + H+ [cytosol] + Phosphate [cytosol] + Zinc [cytosol] | several | 3.6.3.5 | k79_114_20 or k79_37_47 or k79_49_25 or k79_75_19 or (k79_37_43 and k79_37_47) or (k79_37_43 and k79_37_70) or (k79_37_46 and k79_37_47) or (k79_37_47 and k79_37_48) | -
r0963: Facilitated diffusion | Folate [extracellular space] -> Folate [cytosol] | several | - | k79_81_4 and k79_81_5 and k79_81_6 | -
ACTNabc: Acetoin transport via ABC system | R Acetoin [extracellular space] + ATP [cytosol] + H2O [cytosol] -> R Acetoin [cytosol] + ADP [cytosol] + H+ [cytosol] + Phosphate [cytosol] | several | - | k79_122_185 or (k79_24_26 and k79_64_22 and k79_64_23) | -
ACTNabc1: Acetoin efflux  via ABC system | R Acetoin [cytosol] + ATP [cytosol] + H2O [cytosol] -> R Acetoin [extracellular space] + ADP [cytosol] + H+ [cytosol] + Phosphate [cytosol] | several | - | k79_24_26 and k79_64_22 and k79_64_23 | -
CHLabc: Choline transport via ABC system | ATP [cytosol] + Choline [extracellular space] + H2O [cytosol] -> ADP [cytosol] + Choline [cytosol] + H+ [cytosol] + Phosphate [cytosol] | several | - | k79_63_89 or k79_64_26 or k79_97_41 or (k79_37_47 and k79_63_89) | -
CHLabc_rev: T00114b | ATP [cytosol] + Choline [cytosol] + H2O [cytosol] -> ADP [cytosol] + Choline [extracellular space] + H+ [cytosol] + Phosphate [cytosol] | several | - | - | -
COBALTt5: Cobalt (Co+2) transport via diffusion (extracellular to cytoplasm) | Co2+ [cytosol] <-> Co2+ [extracellular space] | several | - | k79_122_148 or k79_23_79 or k79_69_55 | -
COabc: Cobalt transport via ABC system | ATP [cytosol] + Co2+ [extracellular space] + H2O [cytosol] -> ADP [cytosol] + Co2+ [cytosol] + H+ [cytosol] + Phosphate [cytosol] | several | - | k79_114_20 or k79_36_35 or k79_81_4 or k79_81_5 or (k79_81_4 and k79_81_5 and k79_81_6) | -
Cuabc: Copper transport via ABC system | ATP [cytosol] + Copper [extracellular space] + H2O [cytosol] -> ADP [cytosol] + Copper [cytosol] + H+ [cytosol] + Phosphate [cytosol] | several | 3.6.3.4 | k79_75_3 | -
Cut1: Copper export via ATPase | ATP [cytosol] + Copper [cytosol] + H2O [cytosol] -> ADP [cytosol] + Copper [extracellular space] + H+ [cytosol] + Phosphate [cytosol] | several | 3.6.3.4 | k79_75_3 | -
METDabc: D-methionine transport via ABC system | ATP [cytosol] + H2O [cytosol] + D-Methionine [extracellular space] -> ADP [cytosol] + H+ [cytosol] + D-Methionine [cytosol] + Phosphate [cytosol] | several | - | (k79_101_44 and k79_107_22) or (k79_101_43 and k79_101_44 and k79_101_45) or (k79_101_45 and k79_107_21 and k79_107_22) or (k79_107_20 and k79_107_21 and k79_107_22) or (k79_113_10 and k79_113_11 and k79_62_9) | -
METte: Methionine antiporter | H+ [extracellular space] + D-Methionine [cytosol] -> H+ [cytosol] + D-Methionine [extracellular space] | several | - | k79_36_38 | -
MG2abc: Magnesium transport via ABC system | ATP [cytosol] + H2O [cytosol] + Magnesium [extracellular space] -> ADP [cytosol] + H+ [cytosol] + Magnesium [cytosol] + Phosphate [cytosol] | several | 3.6.3.2 | k79_69_55 | -
MGt5: Magnesium transport in/out via permease (no H+) | Magnesium [cytosol] <-> Magnesium [extracellular space] | several | - | k79_122_112 or k79_122_148 or k79_23_79 or k79_45_70 or k79_69_55 | -
RIBabc: D-ribose transport via ABC system | ATP [cytosol] + H2O [cytosol] + D-Ribose [extracellular space] -> ADP [cytosol] + H+ [cytosol] + Phosphate [cytosol] + D-Ribose [cytosol] | several | 3.6.3.17 | k79_101_56 or k79_54_41 or (k79_117_26 and k79_97_45) or (k79_117_27 and k79_32_3) or (k79_117_25 and k79_117_26 and k79_117_27 and k79_32_3) | -
RIBabc1: D ribose transport out via ABC system | ATP [cytosol] + H2O [cytosol] + D-Ribose [cytosol] -> ADP [cytosol] + H+ [cytosol] + Phosphate [cytosol] + D-Ribose [extracellular space] | several | - | k79_54_41 | -